1261061.4 (emmamglass/bacterialvaginosis_interactions): Glyoxylate and dicarboxylate metabolism
Organism: Gardnerella pickettii JCP7719
3 reactions and 5 genes.
The model file names no subsystems; reactions are grouped by the subsystem or pathway that their identifiers have in BiGG, VMH, KEGG or MetaCyc, so a group may be only a fragment of its pathway.
Identifiers like gvh:HMPREF9231_0868 are KEGG genes, often of other species, which seem to stand in for this genome's matching genes.

1. 1,2-Ethanediol:Nad+ Oxidoreductase (rxn01305_c), EC 1.1.1.77
   1,2-Ethanediol + NAD <=> Glycolaldehyde + NADH + H+  (cytosol)
   Genes: gvh:HMPREF9231_0868

2. Phosphoglycolate Phosphatase, Glyoxysomal (rxn35247_c), EC 3.1.3.18
   2-Phosphoglycolate + H2O => Glycolate + Phosphate  (cytosol)
   Genes: acac:EYQ97_09225 or cgy:CGLY_10085 or gvh:HMPREF9231_0751

3. Formyltetrahydrofolate Hydrolase (rxn32194_c), EC 3.5.1.10
   H2O + 10-Formyltetrahydrofolate <=> Formate + H+ + Tetrahydrofolate  (cytosol)
   Genes: hae:halTADL_3051